AGORA2 Moraxella catarrhalis 25240: Glyoxylate and dicarboxylate metabolism
Organism: Moraxella catarrhalis 25240
4 reactions and 5 genes.
Reactions are grouped by the subsystem they have in other AGORA2 strains.

- Oxidized ferredoxin + 2 L-glutamate ⇌ 2-Oxoglutarate + Reduced ferredoxin + L-glutamine in the cytoplasm. glu-L[c]:ferredoxin oxidoreductase (transaminating) (EC 1.4.7.1), encoded by Moraxella_catarrhalis_25240__.RAST.CDS.1954. MetaNetX MNXR35431.
- CoA + H+ + L-malate ⇌ Acetyl-CoA + glyoxylate + H2O in the cytoplasm. Glyoxylate synthase, reversible (EC 2.3.3.9), encoded by Moraxella_catarrhalis_25240__.RAST.CDS.372. MetaNetX MNXR3388.
- glyoxylate + H2O + NAD+ → 2 H+ + NADH + oxalate(2-) in the cytoplasm. Glyoxylate Oxidase, encoded by Moraxella_catarrhalis_25240__.RAST.CDS.1524 or Moraxella_catarrhalis_25240__.RAST.CDS.1525. MetaNetX MNXR100304.
- 2-phosphonatoglycolate(3-) + H2O → glycolate + phosphate in the cytoplasm. Phosphoglycolate Phosphatase (EC 3.1.3.18), encoded by Moraxella_catarrhalis_25240__.RAST.CDS.1708. MetaNetX MNXR4193.